AGORA2 Clostridium ramosum VPI 0427 DSM 1402: Peptide metabolism
Organism: Clostridium ramosum VPI 0427 DSM 1402
18 reactions and 6 genes.

reaction | equation | compartment | EC | gene rule | PMID
ALAASP1c: Hydrolysis of L-alanyl-L-aspartate | L-alanyl-L-aspartate + H2O ⇌ L-alanine + L-aspartate | cytosol | 3.4.11.23 | 445974.6.peg.1402 or 445974.6.peg.2292 or 445974.6.peg.2579 or (445974.6.peg.3019 and 445974.6.peg.419) or 445974.6.peg.705 or 445974.6.peg.705 | -
ALAGLN1c: Hydrolysis of L-alanyl-L-glutamine | L-alanyl-L-glutamine + H2O ⇌ L-alanine + L-glutamine | cytosol | 3.4.11.23 | 445974.6.peg.1402 or 445974.6.peg.2292 or 445974.6.peg.2579 or (445974.6.peg.3019 and 445974.6.peg.419) or 445974.6.peg.705 or 445974.6.peg.705 | -
ALAGLU1c: Hydrolysis of L-alanyl-L-glutamate | L-alanyl-L-glutamate + H2O ⇌ L-alanine + L-glutamate | cytosol | 3.4.11.23 | 445974.6.peg.1402 or 445974.6.peg.2292 or 445974.6.peg.2579 or (445974.6.peg.3019 and 445974.6.peg.419) or 445974.6.peg.705 or 445974.6.peg.705 | -
ALAGLY1c: Hydrolysis of L-alanylglycine | L-alanylglycine + H2O ⇌ L-alanine + Glycine | cytosol | 3.4.11.23 | 445974.6.peg.1402 or 445974.6.peg.2292 or 445974.6.peg.2579 or (445974.6.peg.3019 and 445974.6.peg.419) or 445974.6.peg.705 or 445974.6.peg.705 | -
ALAHIS1c: Hydrolysis of L-alanyl-L-histidine | L-alanyl-L-histidine + H2O ⇌ L-alanine + L-histidine | cytosol | 3.4.11.23 | 445974.6.peg.1402 or 445974.6.peg.2292 or 445974.6.peg.2579 or (445974.6.peg.3019 and 445974.6.peg.419) or 445974.6.peg.705 or 445974.6.peg.705 | -
ALALEU1c: Hydrolysis of L-alanyl-L-leucine | L-alanyl-L-leucine + H2O ⇌ L-alanine + L-leucine | cytosol | 3.4.11.23 | 445974.6.peg.1402 or 445974.6.peg.2292 or 445974.6.peg.2579 or (445974.6.peg.3019 and 445974.6.peg.419) or 445974.6.peg.705 or 445974.6.peg.705 | -
ALATHR1c: Hydrolysis of L-alanyl-L-threonine | L-alanyl-L-threonine + H2O ⇌ L-alanine + L-threonine | cytosol | 3.4.11.23 | 445974.6.peg.1402 or 445974.6.peg.2292 or 445974.6.peg.2579 or (445974.6.peg.3019 and 445974.6.peg.419) or 445974.6.peg.705 or 445974.6.peg.705 | -
METALA1c: Hydrolysis of L-methionyl-L-alanine | H2O + L-methionyl-L-alanine ⇌ L-alanine + L-methionine | cytosol | 3.4.11.23 | 445974.6.peg.1402 or 445974.6.peg.2292 or 445974.6.peg.2579 or (445974.6.peg.3019 and 445974.6.peg.419) or 445974.6.peg.705 or 445974.6.peg.705 | -
GLYMET1c: Hydrolysis of Glycyl-L-methionine | Glycyl-L-methionine + H2O ⇌ Glycine + L-methionine | cytosol | 3.4.11.23 | 445974.6.peg.1402 or 445974.6.peg.2292 or 445974.6.peg.2579 or (445974.6.peg.3019 and 445974.6.peg.419) or 445974.6.peg.705 or 445974.6.peg.705 | -
GLYASN1c: Hydrolysis of Glycyl-L-asparagine | Glycyl-L-asparagine + H2O ⇌ L-asparagine + Glycine | cytosol | 3.4.11.23 | 445974.6.peg.1402 or 445974.6.peg.2292 or 445974.6.peg.2579 or (445974.6.peg.3019 and 445974.6.peg.419) or 445974.6.peg.705 or 445974.6.peg.705 | -
GLYASP1c: Hydrolysis of Glycyl-L-aspartate | Glycyl-L-aspartate + H2O ⇌ L-aspartate + Glycine | cytosol | 3.4.11.23 | 445974.6.peg.1402 or 445974.6.peg.2292 or 445974.6.peg.2579 or (445974.6.peg.3019 and 445974.6.peg.419) or 445974.6.peg.705 or 445974.6.peg.705 | -
GLYGLN1c: Hydrolysis of Glycyl-L-glutamine | Glycyl-L-glutamine + H2O ⇌ L-glutamine + Glycine | cytosol | 3.4.11.23 | 445974.6.peg.1402 or 445974.6.peg.2292 or 445974.6.peg.2579 or (445974.6.peg.3019 and 445974.6.peg.419) or 445974.6.peg.705 or 445974.6.peg.705 | -
GLYGLU1c: Hydrolysis of Glycyl-L-glutamate | Glycyl-L-glutamate + H2O ⇌ L-glutamate + Glycine | cytosol | 3.4.11.23 | 445974.6.peg.1402 or 445974.6.peg.2292 or 445974.6.peg.2579 or (445974.6.peg.3019 and 445974.6.peg.419) or 445974.6.peg.705 or 445974.6.peg.705 | -
GLYLEUHYDROc: Hydrolysis of Glycylleucine | Glycylleucine + H2O ⇌ Glycine + L-leucine | cytosol | 3.4.11.2 | 445974.6.peg.1402 or 445974.6.peg.2292 or 445974.6.peg.2579 or (445974.6.peg.3019 and 445974.6.peg.419) or 445974.6.peg.705 or 445974.6.peg.705 | -
GLYPHEHYc: Hydrolysis of Glycylphenylalanine | Glycylphenylalanine + H2O ⇌ Glycine + L-phenylalanine | cytosol | 3.4.11.2 | 445974.6.peg.1402 or 445974.6.peg.2292 or 445974.6.peg.2579 or (445974.6.peg.3019 and 445974.6.peg.419) or 445974.6.peg.705 or 445974.6.peg.705 | -
GLYPROPRO1c: Hydrolysis of Prolylglycine | Glycylproline + H2O ⇌ Glycine + L-proline | cytosol | 3.4.13.18 | 445974.6.peg.1402 or 445974.6.peg.2292 or 445974.6.peg.2579 or (445974.6.peg.3019 and 445974.6.peg.419) or 445974.6.peg.705 or 445974.6.peg.705 | -
GLYTYR1c: Hydrolysis of Glycyl-L-tyrosine | Glycyl-L-tyrosine + H2O ⇌ Glycine + L-tyrosine | cytosol | 3.4.11.23 | 445974.6.peg.1402 or 445974.6.peg.2292 or 445974.6.peg.2579 or (445974.6.peg.3019 and 445974.6.peg.419) or 445974.6.peg.705 or 445974.6.peg.705 | -
AMPTASEGC: Gly-Cys aminopeptidase | Gly-Cys + H2O → L-cysteine + Glycine | cytosol | - | 445974.6.peg.1402 or 445974.6.peg.2292 or 445974.6.peg.2579 or (445974.6.peg.3019 and 445974.6.peg.419) or 445974.6.peg.705 or 445974.6.peg.705 | -